One subsystem of SRR22360833_bin.26 (ParkinsonLab/Chicken_microbiome), a genome-scale metabolic model of an organism or community that the file does not name: 10 reactions and 2 genes.
The model file names no subsystems; reactions are grouped by the subsystem or pathway that their identifiers have in BiGG, VMH, KEGG or MetaCyc, so a group may be only a fragment of its pathway.

1. 4-Hydroxybenzaldehyde:NADP+ oxidoreductase, EC 1.2.1.7
   H2O + NADP + p-Hydroxybenzaldehyde <-> 2 H+ + NADPH + 4-Hydroxybenzoate  (cytosol)
   Genes: k141_3492_16224_17534

2. benzaldehyde:NADP+ oxidoreductase, EC 1.2.1.7
   H2O + NADP + Benzaldehyde <-> 2 H+ + NADPH + Benzoate  (cytosol)
   Genes: k141_3492_16224_17534

3. Phenylethylalcohol:NAD+ oxidoreductase, EC 1.1.1.1
   NAD + 2-phenylethanol <-> H+ + NADH + alpha-Tolualdehyde  (cytosol)
   Genes: k141_3492_15223_16197

4. 4-Hydroxyphenylethanol:NAD+ oxidoreductase, EC 1.1.1.1
   NAD + Tyrosol <-> H+ + NADH + 4-Hydroxyphenylacetaldehyde  (cytosol)
   Genes: k141_3492_15223_16197

5. p-Methylbenzaldehyde:NADP+ oxidoreductase, EC 1.2.1.7
   H2O + NADP + p-Tolualdehyde <-> 2 H+ + NADPH + Toluate  (cytosol)
   Genes: k141_3492_16224_17534

6. Benzaldehyde dehydrogenase, EC 1.2.1.7
   H2O + NAD + p-Tolualdehyde <-> 2 H+ + NADH + Toluate  (cytosol)
   Genes: k141_3492_16224_17534

7. rxn03934, EC 1.2.1.7
   H2O + NADP + o-Tolualdehyde <-> 2 H+ + NADPH + o-Toluate  (cytosol)
   Genes: k141_3492_16224_17534

8. rxn03935, EC 1.2.1.7
   H2O + NADP + m-Tolualdehyde <-> 2 H+ + NADPH + m-toluate  (cytosol)
   Genes: k141_3492_16224_17534

9. Benzaldehyde dehydrogenase, EC 1.2.1.7
   H2O + NAD + m-Tolualdehyde <-> 2 H+ + NADH + m-toluate  (cytosol)
   Genes: k141_3492_16224_17534

10. 3-hydroxybenzaldehyde:NADP+ oxidoreductase, EC 1.2.1.7
   H2O + NADP + 3-Hydroxybenzaldehyde <-> 2 H+ + NADPH + 3-Hydroxybenzoate  (cytosol)
   Genes: k141_3492_16224_17534

Subsystem: m-cresol degradation